One subsystem of AGORA2 Klebsiella pneumoniae subsp pneumoniae 12 3578, a genome-scale metabolic model of Klebsiella pneumoniae subsp pneumoniae 12 3578, version 2.01: 17 reactions and 26 genes.
Reactions are grouped by the subsystem they have in other AGORA2 strains.

1. 2-Oxo-2,5-dihydrofuran-5-acetate delta3-delat2-isomerase, EC 5.3.3.4
   Muconolactone <=> 5-Oxo-4,5-dihydrofuran-2-acetate  (cytoplasm)
   Genes: J175_RS0118720

2. 3-oxoadipate enol-lactone hydrolase, EC 3.1.1.24
   5-Oxo-4,5-dihydrofuran-2-acetate + H2O => 3-Oxoadipate + H+  (cytoplasm)
   Genes: J175_RS0109030 or J175_RS0100985

3. 4-oxalocrotonate tautomerase, EC 5.3.2.6
   2-Hydroxymuconate <=> 4-Oxalocrotonate  (cytoplasm)
   Genes: WP_004202976.1 or J175_RS0110075

4. protocatechuate 3,4-dioxygenase, EC 1.13.11.3
   Protocatechuate + O2 => 3-Carboxy-cis,cis-muconate + 2 H+  (cytoplasm)
   Genes: J175_RS0118365 or J175_RS0118370

5. 2-Carboxy-2,5-dihydro-5-oxofuran-2-acetate lyase (decyclizing), EC 5.5.1.2
   2-Carboxy-2,5-dihydro-5-oxofuran-2-acetate <=> 3-Carboxy-cis,cis-muconate + H+  (cytoplasm)
   Genes: J175_RS0100990 or WP_017898693.1

6. benzoate 1,2-dioxygenase, EC 1.14.12.10
   benzoate + H+ + NADH + O2 => cis-1,2-dihydroxycyclohexa-3,5-diene-1-carboxylate + NAD+  (cytoplasm)
   Genes: J175_RS0118735 or J175_RS0118730 or WP_004151769.1

7. 1,2-dihydrodihydroxybenzoate dehydrogenase, EC 1.3.1.25
   cis-1,2-dihydroxycyclohexa-3,5-diene-1-carboxylate + NAD+ => Catechol + CO2 + H+ + NADH  (cytoplasm)
   Genes: J175_RS0118745 or WP_017899058.1

8. catechol 1,2-dioxygenase, EC 1.13.11.1
   Catechol + O2 => cis,cis-Muconate + H+  (cytoplasm)
   Genes: J175_RS0118725 or WP_017900514.1 or WP_017900514.1 or J175_RS0118725

9. muconate cycloisomerase, EC 5.5.1.1
   cis,cis-Muconate + H+ <=> mucolactone  (cytoplasm)
   Genes: J175_RS0118715 or WP_017900513.1

10. Benzoate 1,2-dioxygenase, NADP, EC 1.14.12.10
   benzoate + H+ + NADPH + O2 => cis-1,2-dihydroxycyclohexa-3,5-diene-1-carboxylate + NADP+  (cytoplasm)
   Genes: J175_RS0118735 or J175_RS0118730 or WP_004151769.1

11. benzoylformate carboxy-lyase
   Benzoylformate + H+ <=> Benzaldehyde + CO2  (cytoplasm)
   Genes: J175_RS0108140

12. benzoate,NADH:oxygen oxidoreductase (1,2-hydroxylating)
   benzoate + H+ + NADH + O2 => 1,2-Dihydroxycyclohexa-3,5-diene-1-carboxylate + NAD+  (cytoplasm)
   Genes: WP_004151769.1

13. 4-Carboxy-2-hydroxymuconate semialdehyde Hydrolase
   4-Carboxy-2-hydroxymuconate semialdehyde + H2O <=> 4-Carboxy-2-oxo-4-pentenoate + Formate + H+  (cytoplasm)
   Genes: J175_RS0105505

14. 4-carboxymuconolactone decarboxylase, EC 4.1.1.44
   2-Carboxy-2,5-dihydro-5-oxofuran-2-acetate + H+ => 5-Oxo-4,5-dihydrofuran-2-acetate + CO2  (cytoplasm)
   Genes: J175_RS0117285 or J175_RS0100980 or WP_017899820.1 or WP_004886998.1 or J175_RS0111300 or J175_RS0111160

15. catechol:oxygen 1,2-oxidoreductase
   3-Chlorocatechol + O2 <=> 2-Chloro-cis,cis-muconate + 2 H+  (cytoplasm)
   Genes: WP_017900514.1 or J175_RS0118725

16. catechol:oxygen 1,2-oxidoreductase
   O2 + 3,4,6-Trichlorocatechol <=> 2 H+ + 2,3,5-Trichloro-cis,cis-muconate  (cytoplasm)
   Genes: WP_017900514.1 or J175_RS0118725

17. catechol 1,2-dioxygenase
   4-Chlorocatechol + O2 <=> 3-Chloro-cis,cis-muconate + 2 H+  (cytoplasm)
   Genes: WP_017900514.1 or J175_RS0118725

Subsystem: Benzoate degradation